# Cardiolipin Biosynthesis CL(18:2(9Z,12Z)/16:0/18:2(9Z,12Z)/22:5(7Z,10Z,13Z,16Z,19Z)) (SMP0079472, PW080488)

Organism: Bos taurus
Category: Metabolic
Propagated by homology from PW030151

## Summary
Cardiolipin (CL) is an important component of the inner mitochondrial membrane where it constitutes about 20% of the total lipid composition. It is essential for the optimal function of numerous enzymes that are involved in mitochondrial energy metabolism. (Wikipedia) Cardiolipin biosynthesis occurs mainly in the mitochondria, but there also exists an alternative synthesis route for CDP-diacylglycerol that takes place in the endoplasmic reticulum. This second route may supplement this pathway. All membrane-localized enzymes are coloured dark green in the image. First, dihydroxyacetone phosphate (or glycerone phosphate) from glycolysis is used by the cytosolic enzyme glycerol-3-phosphate dehydrogenase [NAD(+)] to synthesize sn-glycerol 3-phosphate. Second, the mitochondrial outer membrane enzyme glycerol-3-phosphate acyltransferase esterifies an acyl-group to the sn-1 position of sn-glycerol 3-phosphate to form 1-acyl-sn-glycerol 3-phosphate (lysophosphatidic acid or LPA). Third, the enzyme 1-acyl-sn-glycerol-3-phosphate acyltransferase converts LPA into phosphatidic acid (PA or 1,2-diacyl-sn-glycerol 3-phosphate) by esterifying an acyl-group to the sn-2 position of the glycerol backbone. PA is then transferred to the inner mitochondrial membrane to continue cardiolipin synthesis. Fourth, magnesium-dependent phosphatidate cytidylyltransferase catalyzes the conversion of PA into CDP-diacylglycerol. Fifth, CDP-diacylglycerol--glycerol-3-phosphate 3-phosphatidyltransferase synthesizes phosphatidylglycerophosphate (PGP). Sixth, phosphatidylglycerophosphatase and protein-tyrosine phosphatase dephosphorylates PGP to form phosphatidylglycerol (PG). Last, cardiolipin synthase catalyzes the synthesis of cardiolipin by transferring a phosphatidyl group from a second CDP-diacylglycerol to PG. It requires a divalent metal cation cofactor.

## Reactions
1. NADH + Dihydroxyacetone phosphate + Hydrogen Ion => NAD + Glycerol 3-phosphate; catalysed by Glycerol-3-phosphate dehydrogenase [NAD(+)], cytoplasmic (GPD1)
2. Linoleoyl-CoA + Glycerol 3-phosphate => Coenzyme A + LPA(18:2(9Z,12Z)/0:0); catalysed by Dihydroxyacetone phosphate acyltransferase (GNPAT)
3. Palmityl-CoA + LPA(18:2(9Z,12Z)/0:0) => Coenzyme A + PA(18:2(9Z,12Z)/16:0); catalysed by 1-acyl-sn-glycerol-3-phosphate acyltransferase delta (AGPAT4)
4. Transport: PA(18:2(9Z,12Z)/16:0) [Mitochondrial Outer Membrane] => PA(18:2(9Z,12Z)/16:0) [Mitochondrial Inner Membrane]
5. Cytidine triphosphate + PA(18:2(9Z,12Z)/16:0) => CDP-DG(18:2(9Z,12Z)/16:0) + Pyrophosphate; catalysed by Phosphatidate cytidylyltransferase 2 (CDS2); EC 2.7.7.41
6. CDP-DG(18:2(9Z,12Z)/16:0) + Glycerol 3-phosphate => Cytidine monophosphate + PGP(18:2(9Z,12Z)/16:0); catalysed by CDP-diacylglycerol--glycerol-3-phosphate 3-phosphatidyltransferase, mitochondrial (PGS1); EC 2.7.8.5
7. Water + PGP(18:2(9Z,12Z)/16:0) => PG(18:2(9Z,12Z)/16:0) + Phosphate; catalysed by Protein tyrosine phosphatase, mitochondrial 1 (PTPMT1)
8. PG(18:2(9Z,12Z)/16:0) + CDP-DG(18:2(9Z,12Z)/22:5(7Z,10Z,13Z,16Z,19Z)) => Cytidine monophosphate + CL(18:2(9Z,12Z)/16:0/18:2(9Z,12Z)/22:5(7Z,10Z,13Z,16Z,19Z)); catalysed by CRLS1 protein (CRLS1)

## Linked pathways
Glycolysis via Dihydroxyacetone phosphate

## Proteins
Glycerol-3-phosphate dehydrogenase [NAD(+)], cytoplasmic (GPD1, Q5EA88); Phosphatidate cytidylyltransferase 2 (CDS2, A0JNC1); Dihydroxyacetone phosphate acyltransferase (GNPAT, A4IF87); CDP-diacylglycerol--glycerol-3-phosphate 3-phosphatidyltransferase, mitochondrial (PGS1, Q2KJ28); CRLS1 protein (CRLS1, A5PJS7); Protein tyrosine phosphatase, mitochondrial 1 (PTPMT1, Q2NKZ7); 1-acyl-sn-glycerol-3-phosphate acyltransferase delta (AGPAT4, Q5E9R2)

## Metabolites
CDP-DG(18:2(9Z,12Z)/16:0); CDP-DG(18:2(9Z,12Z)/22:5(7Z,10Z,13Z,16Z,19Z)); CL(18:2(9Z,12Z)/16:0/18:2(9Z,12Z)/22:5(7Z,10Z,13Z,16Z,19Z)); Coenzyme A; Cytidine monophosphate; Cytidine triphosphate; Dihydroxyacetone phosphate; Glycerol 3-phosphate; Hydrogen Ion; LPA(18:2(9Z,12Z)/0:0); Linoleoyl-CoA; NAD; NADH; PA(18:2(9Z,12Z)/16:0); PG(18:2(9Z,12Z)/16:0); PGP(18:2(9Z,12Z)/16:0); Palmityl-CoA; Phosphate; Pyrophosphate; Water

## References
PMID 22409430